A KEGG organism pathway
Organism: Ralstonia insidiosa (Prokaryotes > Bacteria > Betaproteobacteria > Ralstonia) (part 1 of 3)
Projected from a reference pathway through KEGG orthologs, so not all of it need apply to this organism.

Reaction sequence 1
Step 1: L-Glutamate <=> L-Glutamyl-tRNA(Glu). tRNA(Glu) + L-Glutamate + ATP <=> L-Glutamyl-tRNA(Glu) + Diphosphate + AMP (R05578, EC 6.1.1.17). Catalysed by glutamyl-tRNA synthetase: gltX (ACS15_2192).
Step 2: L-Glutamyl-tRNA(Glu) <=> (S)-4-Amino-5-oxopentanoate. L-Glutamyl-tRNA(Glu) + NADPH + H+ <=> (S)-4-Amino-5-oxopentanoate + tRNA(Glu) + NADP+ (R04109, EC 1.2.1.70). Catalysed by glutamyl-tRNA reductase: hemA (ACS15_3217).
Step 3: (S)-4-Amino-5-oxopentanoate <=> 5-Aminolevulinate. 5-Aminolevulinate <=> (S)-4-Amino-5-oxopentanoate (R02272, EC 5.4.3.8). Catalysed by glutamate-1-semialdehyde 2,1-aminomutase: hemL (ACS15_0735).
Step 4: 5-Aminolevulinate <=> Porphobilinogen. 2 5-Aminolevulinate <=> Porphobilinogen + 2 H2O (R00036, EC 4.2.1.24). Catalysed by porphobilinogen synthase: ACS15_3352.
Step 5: Porphobilinogen <=> Hydroxymethylbilane. 4 Porphobilinogen + H2O <=> Hydroxymethylbilane + 4 Ammonia (R00084, EC 2.5.1.61). Catalysed by hydroxymethylbilane synthase: hemC (ACS15_2598).
Step 6: Hydroxymethylbilane <=> Uroporphyrinogen III. Hydroxymethylbilane <=> Uroporphyrinogen III + H2O (R03165, EC 4.2.1.75). Catalysed by uroporphyrinogen III methyltransferase / synthase: ACS15_2597.
Step 7: Uroporphyrinogen III <=> Coproporphyrinogen III. Uroporphyrinogen III <=> Coproporphyrinogen III + 4 CO2 (R03197, EC 4.1.1.37). Catalysed by uroporphyrinogen decarboxylase: hemE (ACS15_3601).
Step 8: Coproporphyrinogen III <=> Protoporphyrinogen IX. Coproporphyrinogen III + Oxygen <=> Protoporphyrinogen IX + 2 CO2 + 2 H2O (R03220, EC 1.3.3.3). Catalysed by coproporphyrinogen III oxidase: ACS15_0993. Alternatively: Coproporphyrinogen III + 2 S-Adenosyl-L-methionine <=> Protoporphyrinogen IX + 2 CO2 + 2 L-Methionine + 2 5'-Deoxyadenosine (R06895, EC 1.3.98.3). Catalysed by oxygen-independent coproporphyrinogen III oxidase: hemN (ACS15_3581).
Step 9: Protoporphyrinogen IX => Protoporphyrin. Protoporphyrinogen IX + 3 Oxygen <=> Protoporphyrin + 3 Hydrogen peroxide (R03222, EC 1.3.3.4). Catalysed by protoporphyrinogen/coproporphyrinogen III oxidase: ACS15_3808. Alternatively: Protoporphyrinogen IX + 3 Acceptor <=> Protoporphyrin + 3 Reduced acceptor (R12605, EC 1.3.99.-). Catalysed by protoporphyrinogen IX oxidase: ACS15_3021.
Step 10: Protoporphyrin <=> Heme. Protoporphyrin + Fe2+ <=> Heme + 2 H+ (R00310, EC 4.98.1.1). Catalysed by protoporphyrin/coproporphyrin ferrochelatase: hemH (ACS15_2889).

Reaction sequence 2
Step 1: Pyruvate <=> (S)-2-Acetolactate. (S)-2-Acetolactate + CO2 <=> 2 Pyruvate (R00226, EC 2.2.1.6). Catalysed by acetolactate synthase I/II/III large subunit: ilvB (ACS15_1085), ACS15_2008, ACS15_4623; acetolactate synthase I/III small subunit: ilvN (ACS15_1086).
Step 2: (S)-2-Acetolactate <=> 3-Hydroxy-3-methyl-2-oxobutanoic acid (R05071, EC 1.1.1.86). Catalysed by ketol-acid reductoisomerase: ilvC (ACS15_1087).
Step 3: 3-Hydroxy-3-methyl-2-oxobutanoic acid <=> (R)-2,3-Dihydroxy-3-methylbutanoate. (R)-2,3-Dihydroxy-3-methylbutanoate + NADP+ <=> 3-Hydroxy-3-methyl-2-oxobutanoic acid + NADPH + H+ (R04440, EC 1.1.1.86). Catalysed by ketol-acid reductoisomerase: ilvC.
Alternative to steps 2-3: (S)-2-Acetolactate => (R)-2,3-Dihydroxy-3-methylbutanoate. (R)-2,3-Dihydroxy-3-methylbutanoate + NADP+ <=> (S)-2-Acetolactate + NADPH + H+ (R04439, EC 1.1.1.86). Catalysed by ketol-acid reductoisomerase: ilvC.
Step 4: (R)-2,3-Dihydroxy-3-methylbutanoate <=> 3-Methyl-2-oxobutanoic acid. (R)-2,3-Dihydroxy-3-methylbutanoate <=> 3-Methyl-2-oxobutanoic acid + H2O (R04441, EC 4.2.1.9). Catalysed by dihydroxy-acid dehydratase: ACS15_2652, ACS15_2677.
Step 5: 3-Methyl-2-oxobutanoic acid <=> L-Valine. L-Valine + 2-Oxoglutarate <=> 3-Methyl-2-oxobutanoic acid + L-Glutamate (R01214, EC 2.6.1.42). Catalysed by branched-chain amino acid aminotransferase: ilvE (ACS15_3986).
Step 6: New starting compound: 2-Oxobutanoate <=> (S)-2-Aceto-2-hydroxybutanoate. Pyruvate + 2-Oxobutanoate <=> (S)-2-Aceto-2-hydroxybutanoate + CO2 (R08648, EC 2.2.1.6). Catalysed by acetolactate synthase I/II/III large subunit: ilvB, ACS15_2008, ACS15_4623; acetolactate synthase I/III small subunit: ilvN.
Step 7: (S)-2-Aceto-2-hydroxybutanoate <=> (R)-3-Hydroxy-3-methyl-2-oxopentanoate (R05069, EC 1.1.1.86). Catalysed by ketol-acid reductoisomerase: ilvC.
Step 8: (R)-3-Hydroxy-3-methyl-2-oxopentanoate <=> (R)-2,3-Dihydroxy-3-methylpentanoate. (R)-2,3-Dihydroxy-3-methylpentanoate + NADP+ <=> (R)-3-Hydroxy-3-methyl-2-oxopentanoate + NADPH + H+ (R05068, EC 1.1.1.86). Catalysed by ketol-acid reductoisomerase: ilvC.
Step 9: (R)-2,3-Dihydroxy-3-methylpentanoate <=> (S)-3-Methyl-2-oxopentanoic acid. (R)-2,3-Dihydroxy-3-methylpentanoate <=> (S)-3-Methyl-2-oxopentanoic acid + H2O (R05070, EC 4.2.1.9). Catalysed by dihydroxy-acid dehydratase: ACS15_2652, ACS15_2677.
Step 10: (S)-3-Methyl-2-oxopentanoic acid <=> L-Isoleucine. L-Isoleucine + 2-Oxoglutarate <=> (S)-3-Methyl-2-oxopentanoic acid + L-Glutamate (R02199, EC 2.6.1.42). Catalysed by branched-chain amino acid aminotransferase: ilvE.

Reaction sequence 3
Step 1: 5-Phospho-alpha-D-ribose 1-diphosphate <=> 1-(5-Phospho-D-ribosyl)-ATP. 1-(5-Phospho-D-ribosyl)-ATP + Diphosphate <=> ATP + 5-Phospho-alpha-D-ribose 1-diphosphate (R01071, EC 2.4.2.17). Catalysed by ATP phosphoribosyltransferase: hisG (ACS15_3312); ATP phosphoribosyltransferase regulatory subunit: hisZ (ACS15_2141).
Step 2: 1-(5-Phospho-D-ribosyl)-ATP <=> Phosphoribosyl-AMP. 1-(5-Phospho-D-ribosyl)-ATP + H2O <=> Phosphoribosyl-AMP + Diphosphate (R04035, EC 3.6.1.31). Catalysed by phosphoribosyl-ATP pyrophosphohydrolase: hisE (ACS15_3303).
Step 3: Phosphoribosyl-AMP <=> 5-(5-Phospho-D-ribosylaminoformimino)-1-(5-phosphoribosyl)-imidazole-4-carboxamide. Phosphoribosyl-AMP + H2O <=> 5-(5-Phospho-D-ribosylaminoformimino)-1-(5-phosphoribosyl)-imidazole-4-carboxamide (R04037, EC 3.5.4.19). Catalysed by phosphoribosyl-AMP cyclohydrolase: ACS15_3304.
Step 4: 5-(5-Phospho-D-ribosylaminoformimino)-1-(5-phosphoribosyl)-imidazole-4-carboxamide <=> N-(5'-Phospho-D-1'-ribulosylformimino)-5-amino-1-(5''-phospho-D-ribosyl)-4-imidazolecarboxamide (R04640, EC 5.3.1.16). Catalysed by phosphoribosylformimino-5-aminoimidazole carboxamide ribotide isomerase: hisA (ACS15_3306).
Step 5: N-(5'-Phospho-D-1'-ribulosylformimino)-5-amino-1-(5''-phospho-D-ribosyl)-4-imidazolecarboxamide <=> D-erythro-1-(Imidazol-4-yl)glycerol 3-phosphate. N-(5'-Phospho-D-1'-ribulosylformimino)-5-amino-1-(5''-phospho-D-ribosyl)-4-imidazolecarboxamide + L-Glutamine <=> D-erythro-1-(Imidazol-4-yl)glycerol 3-phosphate + 1-(5'-Phosphoribosyl)-5-amino-4-imidazolecarboxamide + L-Glutamate (R04558, EC 4.3.2.10). Catalysed by imidazole glycerol-phosphate synthase subunit HisF: hisF (ACS15_3305); imidazole glycerol-phosphate synthase subunit HisH: hisH (ACS15_3307).
Step 6: D-erythro-1-(Imidazol-4-yl)glycerol 3-phosphate <=> 3-(Imidazol-4-yl)-2-oxopropyl phosphate. D-erythro-1-(Imidazol-4-yl)glycerol 3-phosphate <=> 3-(Imidazol-4-yl)-2-oxopropyl phosphate + H2O (R03457, EC 4.2.1.19). Catalysed by imidazoleglycerol-phosphate dehydratase: ACS15_3309.
Step 7: 3-(Imidazol-4-yl)-2-oxopropyl phosphate <=> L-Histidinol phosphate. L-Histidinol phosphate + 2-Oxoglutarate <=> 3-(Imidazol-4-yl)-2-oxopropyl phosphate + L-Glutamate (R03243, EC 2.6.1.9). Catalysed by histidinol-phosphate aminotransferase: ACS15_2503, ACS15_3310, ACS15_3468.
Step 8: L-Histidinol phosphate <=> L-Histidinol. L-Histidinol phosphate + H2O <=> L-Histidinol + Orthophosphate (R03013, EC 3.1.3.15). Catalysed by histidinol-phosphatase: ACS15_2872, ACS15_4482.
Step 9: L-Histidinol <=> L-Histidinal. L-Histidinol + NAD+ <=> L-Histidinal + NADH + H+ (R03012, EC 1.1.1.23). Catalysed by histidinol dehydrogenase: hisD (ACS15_3311).
Step 10: L-Histidinal <=> L-Histidine. L-Histidinal + H2O + NAD+ <=> L-Histidine + NADH + H+ (R01163, EC 1.1.1.23). Catalysed by histidinol dehydrogenase: hisD.

Reaction sequence 4
Step 1: Phosphoenolpyruvate + D-Erythrose 4-phosphate <=> 2-Dehydro-3-deoxy-D-arabino-heptonate 7-phosphate. Phosphoenolpyruvate + D-Erythrose 4-phosphate + H2O <=> 2-Dehydro-3-deoxy-D-arabino-heptonate 7-phosphate + Orthophosphate (R01826, EC 2.5.1.54). Catalysed by 3-deoxy-7-phosphoheptulonate synthase: ACS15_2914, ACS15_4287.
Step 2: 2-Dehydro-3-deoxy-D-arabino-heptonate 7-phosphate <=> 3-Dehydroquinate. 2-Dehydro-3-deoxy-D-arabino-heptonate 7-phosphate <=> 3-Dehydroquinate + Orthophosphate (R03083, EC 4.2.3.4). Catalysed by 3-dehydroquinate synthase: aroB (ACS15_3330).
Step 3: 3-Dehydroquinate <=> 3-Dehydroshikimate. 3-Dehydroquinate <=> 3-Dehydroshikimate + H2O (R03084, EC 4.2.1.10). Catalysed by 3-dehydroquinate dehydratase II: ACS15_1413, ACS15_3067.
Step 4: 3-Dehydroshikimate <=> Shikimate. Shikimate + NADP+ <=> 3-Dehydroshikimate + NADPH + H+ (R02413, EC 1.1.1.25). Catalysed by shikimate dehydrogenase: aroE-2 (ACS15_1412), aroE (ACS15_3059).
Step 5: Shikimate <=> Shikimate 3-phosphate. ATP + Shikimate <=> ADP + Shikimate 3-phosphate (R02412, EC 2.7.1.71). Catalysed by shikimate kinase: ACS15_3331.
Step 6: Shikimate 3-phosphate <=> 5-O-(1-Carboxyvinyl)-3-phosphoshikimate. Phosphoenolpyruvate + Shikimate 3-phosphate <=> Orthophosphate + 5-O-(1-Carboxyvinyl)-3-phosphoshikimate (R03460, EC 2.5.1.19). Catalysed by 3-phosphoshikimate 1-carboxyvinyltransferase: aroA (ACS15_2501).
Step 7: 5-O-(1-Carboxyvinyl)-3-phosphoshikimate <=> Chorismate. 5-O-(1-Carboxyvinyl)-3-phosphoshikimate <=> Chorismate + Orthophosphate (R01714, EC 4.2.3.5). Catalysed by chorismate synthase: aroC (ACS15_1488).

Reaction sequence 5
Step 1: Chorismate <=> Anthranilate. Chorismate + Ammonia <=> Anthranilate + Pyruvate + H2O (R00985, EC 4.1.3.27). Catalysed by anthranilate synthase component I: trpE (ACS15_3188); anthranilate synthase component II: ACS15_3189. Alternatively: Chorismate + L-Glutamine <=> Anthranilate + Pyruvate + L-Glutamate (R00986, EC 4.1.3.27). Catalysed by anthranilate synthase component I: trpE; anthranilate synthase component II: ACS15_3189.
Step 2: Anthranilate <=> N-(5-Phospho-D-ribosyl)anthranilate. N-(5-Phospho-D-ribosyl)anthranilate + Diphosphate <=> Anthranilate + 5-Phospho-alpha-D-ribose 1-diphosphate (R01073, EC 2.4.2.18). Catalysed by anthranilate phosphoribosyltransferase: trpD (ACS15_3191).
Step 3: N-(5-Phospho-D-ribosyl)anthranilate <=> 1-(2-Carboxyphenylamino)-1-deoxy-D-ribulose 5-phosphate (R03509, EC 5.3.1.24). Catalysed by phosphoribosylanthranilate isomerase: ACS15_1186.
Step 4: 1-(2-Carboxyphenylamino)-1-deoxy-D-ribulose 5-phosphate <=> Indoleglycerol phosphate. 1-(2-Carboxyphenylamino)-1-deoxy-D-ribulose 5-phosphate <=> Indoleglycerol phosphate + CO2 + H2O (R03508, EC 4.1.1.48). Catalysed by indole-3-glycerol phosphate synthase: ACS15_3192.
Step 5: Indoleglycerol phosphate <=> L-Tryptophan. L-Serine + Indoleglycerol phosphate <=> L-Tryptophan + D-Glyceraldehyde 3-phosphate + H2O (R02722, EC 4.2.1.20). Catalysed by tryptophan synthase alpha chain: trpA (ACS15_1189); tryptophan synthase beta chain: trpB (ACS15_1187).

Reaction sequence 6
Step 1: Acetyl-CoA + Oxaloacetate <=> Citrate. Citrate + CoA <=> Acetyl-CoA + H2O + Oxaloacetate (R00351, EC 2.3.3.1, 2.3.3.5). Catalysed by citrate synthase: gltA (ACS15_1177), ACS15_3673; 2-methylcitrate synthase: ACS15_5553.
Step 2: Citrate <=> cis-Aconitate. Citrate <=> cis-Aconitate + H2O (R01325, EC 4.2.1.3). Catalysed by aconitate hydratase 2 / 2-methylisocitrate dehydratase: acnB (ACS15_1597); aconitate hydratase A / 2-methylisocitrate dehydratase: acnA (ACS15_1164).
Step 3: cis-Aconitate <=> Isocitrate. Isocitrate <=> cis-Aconitate + H2O (R01900, EC 4.2.1.3). Catalysed by aconitate hydratase 2 / 2-methylisocitrate dehydratase: acnB; aconitate hydratase A / 2-methylisocitrate dehydratase: acnA.
Step 4: Isocitrate <=> Glyoxylate. Isocitrate <=> Succinate + Glyoxylate (R00479, EC 4.1.3.1). Catalysed by isocitrate/methylisocitrate lyase: aceA (ACS15_2003), ACS15_3960.
Step 5: Acetyl-CoA + Glyoxylate <=> (S)-Malate. (S)-Malate + CoA <=> Acetyl-CoA + H2O + Glyoxylate (R00472, EC 2.3.3.9). Catalysed by malate synthase: aceB (ACS15_1995).
Step 6: (S)-Malate <=> Oxaloacetate. (S)-Malate + NAD+ <=> Oxaloacetate + NADH + H+ (R00342, EC 1.1.1.37). Catalysed by malate dehydrogenase: mdh (ACS15_1169).

Reaction sequence 7
Step 1: L-Aspartate <=> 4-Phospho-L-aspartate. ATP + L-Aspartate <=> ADP + 4-Phospho-L-aspartate (R00480, EC 2.7.2.4). Catalysed by aspartate kinase: ACS15_2228.
Step 2: 4-Phospho-L-aspartate <=> L-Aspartate 4-semialdehyde. L-Aspartate 4-semialdehyde + Orthophosphate + NADP+ <=> 4-Phospho-L-aspartate + NADPH + H+ (R02291, EC 1.2.1.11). Catalysed by aspartate-semialdehyde dehydrogenase: asd (ACS15_1183).
Step 3: L-Aspartate 4-semialdehyde <=> L-Homoserine. L-Homoserine + NAD+ <=> L-Aspartate 4-semialdehyde + NADH + H+ (R01773, EC 1.1.1.3). Catalysed by homoserine dehydrogenase: ACS15_2041. Alternatively: L-Homoserine + NADP+ <=> L-Aspartate 4-semialdehyde + NADPH + H+ (R01775, EC 1.1.1.3). Catalysed by homoserine dehydrogenase: ACS15_2041.
Step 4: L-Homoserine <=> O-Phospho-L-homoserine. ATP + L-Homoserine <=> ADP + O-Phospho-L-homoserine (R01771, EC 2.7.1.39). Catalysed by homoserine kinase type II: thrB (ACS15_0936).
Step 5: O-Phospho-L-homoserine <=> L-Threonine. O-Phospho-L-homoserine + H2O <=> L-Threonine + Orthophosphate (R01466, EC 4.2.3.1). Catalysed by threonine synthase: thrC (ACS15_2040).

Reaction sequence 8
Step 1: L-Valine <=> 3-Methyl-2-oxobutanoic acid. Reaction R01214 (ilvE), as in step 5 of reaction sequence 2.
Step 2: 3-Methyl-2-oxobutanoic acid <=> 2-Dehydropantoate. 5,10-Methylenetetrahydrofolate + 3-Methyl-2-oxobutanoic acid + H2O <=> Tetrahydrofolate + 2-Dehydropantoate (R01226, EC 2.1.2.11). Catalysed by 3-methyl-2-oxobutanoate hydroxymethyltransferase: ACS15_2876, ACS15_4276.
Step 3: 2-Dehydropantoate <=> (R)-Pantoate. (R)-Pantoate + NADP+ <=> 2-Dehydropantoate + NADPH + H+ (R02472, EC 1.1.1.169). Catalysed by 2-dehydropantoate 2-reductase: ACS15_0083, ACS15_0986, ACS15_1408, ACS15_3667, ACS15_5279.
Step 4: New starting compound: L-Aspartate <=> beta-Alanine. L-Aspartate <=> beta-Alanine + CO2 (R00489, EC 4.1.1.11). Catalysed by aspartate 1-decarboxylase: panD (ACS15_3011).
Step 5: (R)-Pantoate + beta-Alanine <=> Pantothenate. ATP + (R)-Pantoate + beta-Alanine <=> AMP + Diphosphate + Pantothenate (R02473, EC 6.3.2.1). Catalysed by pantoate--beta-alanine ligase: panC (ACS15_2630).

Reaction sequence 9
Step 1: 3-Methyl-2-oxobutanoic acid + Acetyl-CoA <=> alpha-Isopropylmalate. alpha-Isopropylmalate + CoA <=> Acetyl-CoA + 3-Methyl-2-oxobutanoic acid + H2O (R01213, EC 2.3.3.13). Catalysed by 2-isopropylmalate synthase: ACS15_1091, ACS15_5159.
Step 2: alpha-Isopropylmalate <=> (2R,3S)-3-Isopropylmalate. alpha-Isopropylmalate <=> 2-Isopropylmaleate + H2O (R03968, EC 4.2.1.33). Catalysed by 3-isopropylmalate/(R)-2-methylmalate dehydratase large subunit: ACS15_1179, ACS15_4801, ACS15_5309; 3-isopropylmalate/(R)-2-methylmalate dehydratase small subunit: ACS15_1180, ACS15_4802, ACS15_5310. Then: (2R,3S)-3-Isopropylmalate <=> 2-Isopropylmaleate + H2O (R04001, EC 4.2.1.33). Catalysed by 3-isopropylmalate/(R)-2-methylmalate dehydratase large subunit: ACS15_1179, ACS15_4801, ACS15_5309; 3-isopropylmalate/(R)-2-methylmalate dehydratase small subunit: ACS15_1180, ACS15_4802, ACS15_5310.
Step 3: (2R,3S)-3-Isopropylmalate => 4-Methyl-2-oxopentanoate. (2R,3S)-3-Isopropylmalate + NAD+ <=> (2S)-2-Isopropyl-3-oxosuccinate + NADH + H+ (R04426, EC 1.1.1.85). Catalysed by 3-isopropylmalate dehydrogenase: leuB (ACS15_1181). Then: 4-Methyl-2-oxopentanoate + CO2 <=> (2S)-2-Isopropyl-3-oxosuccinate (R01652). Non-enzymatic.

Reaction sequence 10
Step 1: D-Glucose 1-phosphate <=> dTDP-glucose. dTTP + D-Glucose 1-phosphate <=> Diphosphate + dTDP-glucose (R02328, EC 2.7.7.24). Catalysed by glucose-1-phosphate thymidylyltransferase: rfbA (ACS15_0753).
Step 2: dTDP-glucose <=> dTDP-4-oxo-6-deoxy-D-glucose. dTDP-glucose <=> dTDP-4-oxo-6-deoxy-D-glucose + H2O (R06513, EC 4.2.1.46). Catalysed by dTDP-glucose 4,6-dehydratase: rfbB (ACS15_0751).
Step 3: dTDP-4-oxo-6-deoxy-D-glucose <=> dTDP-4-dehydro-beta-L-rhamnose (R06514, EC 5.1.3.13). Catalysed by dTDP-4-dehydrorhamnose 3,5-epimerase: rfbC (ACS15_5103).
Step 4: dTDP-4-dehydro-beta-L-rhamnose <=> dTDP-L-rhamnose. dTDP-L-rhamnose + NADP+ <=> dTDP-4-dehydro-beta-L-rhamnose + NADPH + H+ (R02777, EC 1.1.1.133). Catalysed by dTDP-4-dehydrorhamnose reductase: rfbD (ACS15_0752).

Reaction sequence 11
Step 1: Chorismate <=> Prephenate (R01715, EC 5.4.99.5). Catalysed by chorismate mutase: ACS15_5296; chorismate mutase / prephenate dehydratase: pheA (ACS15_2504).
Step 2: Prephenate <=> Phenylpyruvate. Prephenate <=> Phenylpyruvate + H2O + CO2 (R01373, EC 4.2.1.51, 4.2.1.91). Catalysed by cyclohexadienyl dehydratase: pheC (ACS15_2802); chorismate mutase / prephenate dehydratase: pheA.
Step 3: Phenylpyruvate <=> L-Phenylalanine. L-Phenylalanine + 2-Oxoglutarate <=> Phenylpyruvate + L-Glutamate (R00694, EC 2.6.1.1, 2.6.1.57, 2.6.1.9). Catalysed by aspartate aminotransferase: ACS15_0697, ACS15_5776; aspartate aminotransferase: ACS15_0804; histidinol-phosphate aminotransferase: ACS15_2503, ACS15_3310, ACS15_3468; aromatic-amino-acid transaminase: ACS15_2391, ACS15_4327.

Reaction sequence 12 (genes listed for only part of it)
Step 1: GTP <=> 2,5-Diamino-6-(5-phospho-D-ribosylamino)pyrimidin-4(3H)-one. GTP + 4 H2O <=> Formate + 2,5-Diamino-6-(5-phospho-D-ribosylamino)pyrimidin-4(3H)-one + 2 Orthophosphate (R00425, EC 3.5.4.25). Catalysed by 3,4-dihydroxy 2-butanone 4-phosphate synthase / GTP cyclohydrolase II: ACS15_0816, ACS15_4401.
Step 2: 2,5-Diamino-6-(5-phospho-D-ribosylamino)pyrimidin-4(3H)-one <=> 5-Amino-6-(5'-phosphoribosylamino)uracil. 2,5-Diamino-6-(5-phospho-D-ribosylamino)pyrimidin-4(3H)-one + H2O <=> 5-Amino-6-(5'-phosphoribosylamino)uracil + Ammonia (R03459, EC 3.5.4.26). Catalysed by diaminohydroxyphosphoribosylaminopyrimidine deaminase / 5-amino-6-(5-phosphoribosylamino)uracil reductase: ribD (ACS15_0818).
Step 3: 5-Amino-6-(5'-phosphoribosylamino)uracil <=> 5-Amino-6-(5'-phospho-D-ribitylamino)uracil. 5-Amino-6-(5'-phospho-D-ribitylamino)uracil + NADP+ <=> 5-Amino-6-(5'-phosphoribosylamino)uracil + NADPH + H+ (R03458, EC 1.1.1.193). Catalysed by diaminohydroxyphosphoribosylaminopyrimidine deaminase / 5-amino-6-(5-phosphoribosylamino)uracil reductase: ribD.
Step 4: 5-Amino-6-(5'-phospho-D-ribitylamino)uracil <=> 5-Amino-6-(1-D-ribitylamino)uracil. Reaction R07280. No gene is listed for this step.
Step 5: New starting compound: D-Ribulose 5-phosphate <=> L-3,4-Dihydroxybutan-2-one 4-phosphate. D-Ribulose 5-phosphate <=> L-3,4-Dihydroxybutan-2-one 4-phosphate + Formate (R07281, EC 4.1.99.12). Catalysed by 3,4-dihydroxy 2-butanone 4-phosphate synthase: ACS15_4115; 3,4-dihydroxy 2-butanone 4-phosphate synthase / GTP cyclohydrolase II: ACS15_0816, ACS15_4401.
Step 6: 5-Amino-6-(1-D-ribitylamino)uracil + L-3,4-Dihydroxybutan-2-one 4-phosphate <=> 6,7-Dimethyl-8-(D-ribityl)lumazine. 5-Amino-6-(1-D-ribitylamino)uracil + L-3,4-Dihydroxybutan-2-one 4-phosphate <=> 6,7-Dimethyl-8-(D-ribityl)lumazine + 2 H2O + Orthophosphate (R04457, EC 2.5.1.78). Catalysed by 6,7-dimethyl-8-ribityllumazine synthase: ribH (ACS15_0815).
Step 7: 6,7-Dimethyl-8-(D-ribityl)lumazine <=> Riboflavin. 2 6,7-Dimethyl-8-(D-ribityl)lumazine <=> Riboflavin + 5-Amino-6-(1-D-ribitylamino)uracil (R00066, EC 2.5.1.9). Catalysed by riboflavin synthase: ribE (ACS15_0817).
Step 8: Riboflavin <=> FMN. ATP + Riboflavin <=> ADP + FMN (R00549, EC 2.7.1.26). Catalysed by riboflavin kinase / FMN adenylyltransferase: ribF (ACS15_2748).
Step 9: FMN <=> FAD. ATP + FMN <=> Diphosphate + FAD (R00161, EC 2.7.7.2). Catalysed by riboflavin kinase / FMN adenylyltransferase: ribF.

Reaction sequence 13 (genes listed for only part of it)
Step 1: Chorismate <=> 4-Hydroxybenzoate. 4-Hydroxybenzoate + Pyruvate <=> Chorismate (R01302, EC 4.1.3.40). Catalysed by chorismate lyase: ACS15_3062.
Step 2: 4-Hydroxybenzoate + all-trans-Polyprenyl diphosphate <=> 4-Hydroxy-3-polyprenylbenzoate. all-trans-Polyprenyl diphosphate + 4-Hydroxybenzoate <=> 4-Hydroxy-3-polyprenylbenzoate + Diphosphate (R05000, EC 2.5.1.39). Catalysed by 4-hydroxybenzoate polyprenyltransferase: ubiA (ACS15_2933).
Step 3: 4-Hydroxy-3-polyprenylbenzoate <=> 2-Polyprenylphenol. 2-Polyprenylphenol + CO2 <=> 4-Hydroxy-3-polyprenylbenzoate (R04985, EC 4.1.1.98). Catalysed by 4-hydroxy-3-polyprenylbenzoate decarboxylase: ACS15_0810; flavin prenyltransferase: ACS15_3222, ACS15_5703.
Step 4: 2-Polyprenylphenol <=> 2-Polyprenyl-6-hydroxyphenol. Reaction R08768. No gene is listed for this step.
Step 5: 2-Polyprenyl-6-hydroxyphenol <=> 2-Polyprenyl-6-methoxyphenol. 2-Polyprenyl-6-hydroxyphenol + S-Adenosyl-L-methionine <=> 2-Polyprenyl-6-methoxyphenol + S-Adenosyl-L-homocysteine (R08769, EC 2.1.1.222). Catalysed by 2-polyprenyl-6-hydroxyphenyl methylase / 3-demethylubiquinone-9 3-methyltransferase: ubiG (ACS15_2510).
Step 6: 2-Polyprenyl-6-methoxyphenol <=> 2-Methoxy-6-all-trans-polyprenyl-1,4-benzoquinol. 2-Polyprenyl-6-methoxyphenol + Oxygen <=> 2-Methoxy-6-all-trans-polyprenyl-1,4-benzoquinol + H2O (R12658, EC 1.14.13.-). Catalysed by 2-octaprenyl-6-methoxyphenol hydroxylase: ACS15_0513.
Step 7: 2-Methoxy-6-all-trans-polyprenyl-1,4-benzoquinol <=> 5-Methoxy-2-methyl-3-(all-trans-polyprenyl)benzene-1,4-diol. S-Adenosyl-L-methionine + 2-Methoxy-6-all-trans-polyprenyl-1,4-benzoquinol <=> S-Adenosyl-L-homocysteine + 5-Methoxy-2-methyl-3-(all-trans-polyprenyl)benzene-1,4-diol (R09737, EC 2.1.1.201). Catalysed by demethylmenaquinone methyltransferase / 2-methoxy-6-polyprenyl-1,4-benzoquinol methylase: ACS15_0454.
Step 8: 5-Methoxy-2-methyl-3-(all-trans-polyprenyl)benzene-1,4-diol <=> 3-Demethylubiquinol. 5-Methoxy-2-methyl-3-(all-trans-polyprenyl)benzene-1,4-diol + Reduced acceptor + Oxygen <=> 3-Demethylubiquinol + Acceptor + H2O (R12067, EC 1.14.99.60). Catalysed by 3-demethoxyubiquinol 3-hydroxylase: ACS15_3152.
Step 9: 3-Demethylubiquinol <=> Ubiquinol. S-Adenosyl-L-methionine + 3-Demethylubiquinol <=> S-Adenosyl-L-homocysteine + Ubiquinol (R12657, EC 2.1.1.64). Catalysed by 2-polyprenyl-6-hydroxyphenyl methylase / 3-demethylubiquinone-9 3-methyltransferase: ubiG.

Reaction sequence 14 (genes listed for only part of it)
Step 1: D-Glyceraldehyde 3-phosphate + Pyruvate <=> 1-Deoxy-D-xylulose 5-phosphate. Pyruvate + D-Glyceraldehyde 3-phosphate <=> 1-Deoxy-D-xylulose 5-phosphate + CO2 (R05636, EC 2.2.1.7). Catalysed by 1-deoxy-D-xylulose-5-phosphate synthase: dxs (ACS15_0949).
Step 2: 1-Deoxy-D-xylulose 5-phosphate <=> 2-C-Methyl-D-erythritol 4-phosphate. 2-C-Methyl-D-erythritol 4-phosphate + NADP+ <=> 1-Deoxy-D-xylulose 5-phosphate + NADPH + H+ (R05688, EC 1.1.1.267). Catalysed by 1-deoxy-D-xylulose-5-phosphate reductoisomerase: dxr (ACS15_1944).
Step 3: 2-C-Methyl-D-erythritol 4-phosphate <=> 4-(Cytidine 5'-diphospho)-2-C-methyl-D-erythritol. 2-C-Methyl-D-erythritol 4-phosphate + CTP <=> 4-(Cytidine 5'-diphospho)-2-C-methyl-D-erythritol + Diphosphate (R05633, EC 2.7.7.60). Catalysed by 2-C-methyl-D-erythritol 4-phosphate cytidylyltransferase: ispD (ACS15_1584).
Step 4: 4-(Cytidine 5'-diphospho)-2-C-methyl-D-erythritol <=> 2-Phospho-4-(cytidine 5'-diphospho)-2-C-methyl-D-erythritol. 4-(Cytidine 5'-diphospho)-2-C-methyl-D-erythritol + ATP <=> 2-Phospho-4-(cytidine 5'-diphospho)-2-C-methyl-D-erythritol + ADP (R05634, EC 2.7.1.148). Catalysed by 4-diphosphocytidyl-2-C-methyl-D-erythritol kinase: ispE (ACS15_0360).
Step 5: 2-Phospho-4-(cytidine 5'-diphospho)-2-C-methyl-D-erythritol <=> 2-C-Methyl-D-erythritol 2,4-cyclodiphosphate. 2-Phospho-4-(cytidine 5'-diphospho)-2-C-methyl-D-erythritol <=> 2-C-Methyl-D-erythritol 2,4-cyclodiphosphate + CMP (R05637, EC 4.6.1.12). Catalysed by 2-C-methyl-D-erythritol 2,4-cyclodiphosphate synthase: ispF (ACS15_1585).
Step 6: 2-C-Methyl-D-erythritol 2,4-cyclodiphosphate <=> 1-Hydroxy-2-methyl-2-butenyl 4-diphosphate. 2-C-Methyl-D-erythritol 2,4-cyclodiphosphate + 2 Reduced ferredoxin <=> 1-Hydroxy-2-methyl-2-butenyl 4-diphosphate + H2O + 2 Oxidized ferredoxin (R08689, EC 1.17.7.1). Catalysed by (E)-4-hydroxy-3-methylbut-2-enyl-diphosphate synthase: ispG (ACS15_2151). Alternatively: 1-Hydroxy-2-methyl-2-butenyl 4-diphosphate + H2O + Oxidized flavodoxin <=> 2-C-Methyl-D-erythritol 2,4-cyclodiphosphate + Reduced flavodoxin (R10859, EC 1.17.7.3). Catalysed by (E)-4-hydroxy-3-methylbut-2-enyl-diphosphate synthase: ispG.
Step 7: 1-Hydroxy-2-methyl-2-butenyl 4-diphosphate <=> Isopentenyl diphosphate. 1-Hydroxy-2-methyl-2-butenyl 4-diphosphate + 2 Reduced ferredoxin + 2 H+ <=> Isopentenyl diphosphate + 2 Oxidized ferredoxin + H2O (R05884, EC 1.17.7.4). Catalysed by 4-hydroxy-3-methylbut-2-en-1-yl diphosphate reductase: ispH (ACS15_2697).
Step 8: Isopentenyl diphosphate <=> Dimethylallyl diphosphate. Reaction R01123. No gene is listed for this step.

Reaction sequence 15
Step 1: L-Aspartate <=> 4-Phospho-L-aspartate. Reaction R00480 (ACS15_2228), as in step 1 of reaction sequence 7.

Name of this pathway: Biosynthesis of secondary metabolites - Ralstonia insidiosa
KEGG pathway rin01110
Class: Pathway map
